One subsystem of Fusarium_vanettenii_77-13-4_GCF_000151355.1-O--120.1550486941573 (zoey-rw/soil_microbe_GEMs), a genome-scale metabolic model of Fusarium vanettenii: 7 reactions and 4 genes.
The model file names no subsystems; reactions are grouped by the subsystem or pathway that their identifiers have in BiGG, VMH, KEGG or MetaCyc, so a group may be only a fragment of its pathway.

reaction | equation | compartment | EC | gene rule | PMID
5-methyltetrahydrofolate:NAD+ oxidoreductase (1.5.1.20) | 5-methyltetrahydrofolate(2-) + NAD(1-) <=> H+ + (6R)-5,10-methylenetetrahydrofolate(2-) + NADH(2-) | cytosol | 1.5.1.20 | XP_003050376.1 | -
5.10-methylenetetrahydrofolate:NAD+ oxidoreductase (1.5.1.15) | (6R)-5,10-methylenetetrahydrofolate(2-) + NAD(1-) <=> (6R)-5,10-methenyltetrahydrofolate + NADH(2-) | cytosol | 1.5.1.15 | XP_003054353.1 | -
5.10-Methenyltetrahydrofolate 5-hydrolase (decyclizing) (3.5.4.9) | 10-formyltetrahydrofolate(2-) + H+ <=> water + (6R)-5,10-methenyltetrahydrofolate | cytosol | 3.5.4.9 | XP_003050730.1 | -
5.6.7.8-tetrahydrofolate:NAD+ oxidoreductase (1.5.1.3) | NAD(1-) + (6S)-5,6,7,8-tetrahydrofolate <=> dihydrofolate(2-) + H+ + NADH(2-) | cytosol | 1.5.1.3 | XP_003046147.1 | -
dihydrofolate:NAD+ oxidoreductase (1.5.1.3) | dihydrofolate(2-) + NAD(1-) <=> folate(2-) + H+ + NADH(2-) | mitochondrion | 1.5.1.3 | XP_003046147.1 | -
5.6.7.8-tetrahydrofolate:NADP+ oxidoreductase (1.5.1.3) | folate(2-) + 2 H+ + 2 NADPH(4-) => 2 NADP(3-) + (6S)-5,6,7,8-tetrahydrofolate | mitochondrion | 1.5.1.3 | XP_003046147.1 | -
5.10-Methenyltetrahydrofolate 5-hydrolase (decyclizing) (3.5.4.9) | 10-formyltetrahydrofolate(2-) + H+ <=> water + (6R)-5,10-methenyltetrahydrofolate | mitochondrion | 3.5.4.9 | XP_003050730.1 | -

Genes: XP_003054353.1, XP_003050376.1, XP_003046147.1, XP_003050730.1

Subsystem: One carbon pool by folate